One subsystem of LPlantarum (Anna-cell/mimeco), a genome-scale metabolic model of an organism or community that the file does not name: 19 reactions and 3 genes.

1. ATP:NAD+ 2'-phosphotransferase, EC 2.7.1.23
   ATP + NAD => H+ + ADP + NADP  (cytosol)
   Genes: WP_022638182.1

2. ATP:NADH 2'-phosphotransferase, EC 2.7.1.86, 2.7.1.96
   ATP + NADH => H+ + ADP + NADPH  (cytosol)
   Genes: WP_022638182.1

3. Isocitrate:NADP+ oxidoreductase (decarboxylating), EC 1.1.1.42
   NADP + Isocitrate => CO2 + NADPH + 2-Oxoglutarate  (cytosol)

4. Acetaldehyde:NADP+ oxidoreductase, EC 1.2.1.4
   H2O + NADP + Acetaldehyde => 2 H+ + NADPH + Acetate  (cytosol)
   Genes: WP_003642338.1

5. D-glucose-6-phosphate:NADP+ 1-oxidoreductase, EC 1.1.1.49
   NADP + D-glucose-6-phosphate <=> H+ + NADPH + 6-phospho-D-glucono-1-5-lactone  (cytosol)
   Genes: WP_003644713.1

6. beta-D-Glucose-6-phosphate:NADP+ 1-oxoreductase, EC 1.1.1.49
   NADP + beta-D-Glucose 6-phosphate <=> H+ + NADPH + 6-phospho-D-glucono-1-5-lactone  (cytosol)
   Genes: WP_003644713.1

7. D-glucose-6-phosphate:NADP+ 1-oxidoreductase, EC 1.1.1.49
   NADP + 6-O-phosphonato-alpha-D-glucopyranose <=> H+ + NADPH + 6-phospho-D-glucono-1-5-lactone  (cytosol)
   Genes: WP_003644713.1

8. Isocitrate:NADP+ oxidoreductase (decarboxylating), EC 1.1.1.42
   NADP + Isocitrate <=> H+ + NADPH + Oxalosuccinate  (cytosol)

9. oxalosuccinate carboxy-lyase (2-oxoglutarate-forming), EC 1.1.1.42
   H+ + Oxalosuccinate => CO2 + 2-Oxoglutarate  (cytosol)

10. Isocitrate:NADP+ oxidoreductase, EC 1.1.1.42
   NADP + D-threo-Isocitric acid <=> H+ + NADPH + Oxalosuccinate  (cytosol)

11. Isocitrate:NADP+ oxidoreductase, EC 1.1.1.42
   NADP + D-erythro-Isocitric acid <=> H+ + NADPH + Oxalosuccinate  (cytosol)

12. 6-Oxohexanoate:NADP oxidoreductase, EC 1.2.1.4
   H2O + NADP + 6-Oxohexanoate <=> 2 H+ + NADPH + Adipate  (cytosol)
   Genes: WP_003642338.1

13. NAD kinase (GTP), EC 2.7.1.23
   NAD + GTP => H+ + NADP + GDP  (cytosol)
   Genes: WP_022638182.1

14. NAD kinase (dATP), EC 2.7.1.23
   NAD + dATP => H+ + NADP + dADP  (cytosol)
   Genes: WP_022638182.1

15. NAD kinase (dGTP), EC 2.7.1.23
   NAD + dGTP => H+ + NADP + dGDP  (cytosol)
   Genes: WP_022638182.1

16. NAD kinase (dCTP), EC 2.7.1.23
   NAD + dCTP => H+ + NADP + dCDP  (cytosol)
   Genes: WP_022638182.1

17. NAD kinase (dTTP), EC 2.7.1.23
   NAD + TTP => H+ + NADP + dTDP  (cytosol)
   Genes: WP_022638182.1

18. Isocitrate:NADP+ oxidoreductase (decarboxylating), EC 1.1.1.42
   NADP + D-threo-Isocitric acid => CO2 + NADPH + 2-Oxoglutarate  (cytosol)

19. Isocitrate:NADP+ oxidoreductase (decarboxylating), EC 1.1.1.42
   NADP + D-erythro-Isocitric acid => CO2 + NADPH + 2-Oxoglutarate  (cytosol)

Subsystem: NAD/NADP-NADH/NADPH cytosolic interconversion (yeast)